Peptidoglycan biosynthesis in Bifidobacteriaceae bacterium GH005
Subsystem of 2026092.4 (emmamglass/Gardnerella_Pangenome), a genome-scale metabolic model of Bifidobacteriaceae bacterium GH005. It holds 7 reactions and 11 genes.
The model file names no subsystems; reactions are grouped by the subsystem or pathway that their identifiers have in BiGG, VMH, KEGG or MetaCyc, so a group may be only a fragment of its pathway.
The model names genes by KEGG entries, such as slu:KE3_1649. These are probably homologs, not this organism's own genes.

1. Undecaprenyl-diphosphate phosphohydrolase, EC 3.6.1.27
   Bactoprenyl diphosphate + H2O -> Phosphate + 2 H+ + Undecaprenylphosphate  (cytosol)
   Genes: slu:KE3_1649

2. Udpmurac(Oyl-L-Ala-D-Gamma-Glu-L-Lys-D-Ala-D-Ala):Undecaprenyl-Phosphate Phospho-N-Acetylmuramoyl-Pentapeptide-Transferase, EC 2.7.8.13
   Undecaprenylphosphate + UDPMurAc(oyl-L-Ala-D-gamma-Glu-L-Lys-D-Ala-D-Ala) <-> MurAc(oyl-L-Ala-D-gamma-Glu-L-Lys-D-Ala-D-Ala)-diphospho- undecaprenol + UMP  (cytosol)
   Genes: gva:HMPREF0424_1104

3. Udp-N-Acetylmuramoyl-L-Alanyl-Gamma-D-Glutamyl-Meso-2,6-Diaminopimeloyl-D-Alanyl-D-Alanine:Undecaprenyl-Phosphate Phospho-N-Acetylmuramoyl-Pentapeptide-Transferase, EC 2.7.8.13
   UDP-N-acetylmuramoyl-L-alanyl-D-glutamyl-6-carboxy-L-lysyl-D-alanyl- D-alanine + Undecaprenylphosphate <-> Undecaprenyl-diphospho-N-acetylmuramoyl-L-alanyl-D-glutamyl-meso-2-6-diaminopimeloyl-D-alanyl-D-alanine + UMP  (cytosol)
   Genes: gva:HMPREF0424_1104

4. Udp-N-Acetyl-D-Glucosamine:Undecaprenyl-Diphospho-N-Acetylmuramoyl-L-Alanyl-Gamma-D-Glutamyl-Meso-2,6-Diaminopimeloyl-D-Alanyl-D-Alanine 4-Beta-N-Acetylglucosaminlytransferase, EC 2.4.1.227
   Undecaprenyl-diphospho-N-acetylmuramoyl-L-alanyl-D-glutamyl-meso-2-6-diaminopimeloyl-D-alanyl-D-alanine + UDP-N-acetylglucosamine <-> Undecaprenyl-diphospho-N-acetylmuramoyl--N-acetylglucosamine-L-ala-D-glu-meso-2-6-diaminopimeloyl-D-ala-D-ala + UDP  (cytosol)
   Genes: lxy:O159_16300 or gva:HMPREF0424_1101

5. Udp-N-Acetyl-D-Glucosamine:N-Acetyl-Alpha-D-Muramyl(Oyl-L-Ala-Gamma-D-Glu-L-Lys-D-Ala-D-Ala)-Diphosphoundecaprenol 4-Beta-N-Acetylglucosaminlytransferase, EC 2.4.1.227
   UDP-N-acetylglucosamine + MurAc(oyl-L-Ala-D-gamma-Glu-L-Lys-D-Ala-D-Ala)-diphospho- undecaprenol <-> Undecaprenyl-diphospho-N-acetylmuramoyl-(N-acetylglucosamine)-L-alanyl-gamma-D-glutamyl-L-lysyl-D-alanyl-D-alanine + UDP  (cytosol)
   Genes: lxy:O159_16300 or gva:HMPREF0424_1101

6. Udp-N-Acetylmuramoyl-L-Alanyl-D-Glutamyl-L-Lysine:Alanyl-D-Alanine Ligase (Adp-Forming), EC 6.3.2.10
   UDP-N-acetylmuramoyl-L-alanyl-D-glutamyl-L-lysine + ATP + Ala-Ala <-> UDP-N-acetylmuramoyl-L-alanyl-D-glutamyl-L-lysyl-D-alanyl-D-alanine + ADP + Phosphate + H+  (cytosol)
   Genes: slac:SKTS_14590 or gva:HMPREF0424_1105

7. [Poly-N-Acetyl-D-Glucosaminyl-(1->4)-(N-Acetyl-D-Muramoylpentapeptide)]-Diphosphoundecaprenol:[N-Acetyl-D-Glucosaminyl-(1->4)-N-Acetyl-D-Muramoylpentapeptide]-Diphosphoundecaprenol Polysaccharidetransferase, EC 2.4.1.129
   Bactoprenyl diphosphate -> Undecaprenyl-diphospho-N-acetylmuramoyl--N-acetylglucosamine-L-ala-D-glu-meso-2-6-diaminopimeloyl-D-ala-D-ala  (cytosol)
   Genes: gar:AOZ07_00125 or cpy:Cphy_1337 or gva:HMPREF0424_0032 or mars:A8C75_22115 or aid:CTZ23_05205